One subsystem of AGORA2 Escherichia coli KTE99, a genome-scale metabolic model of Escherichia coli KTE99, version 2.01: 8 reactions and 13 genes.

1. 2-Dehydro-3-deoxy-L-arabinonate hydro-lyase, EC 4.2.1.43
   2-Dehydro-3-deoxy-L-pentonate -> 2,5-Dioxopentanoate + H2O  (cytosol)
   Genes: WP_000048197.1 or WI3_RS12865
   MetaNetX MNXR7131

2. L-ascorbate 6-phosphate lactonase, EC 3.1.1.-
   L-ascorbate-6-phosphate + H2O -> 3-keto-L-gulonate-6-phosphate + H+  (cytosol)
   Genes: WI3_RS01475
   MetaNetX MNXR68413

3. galactarate dehydratase, EC 4.2.1.42
   D-Galactarate -> 5-Dehydro-4-deoxy-D-glucarate + H2O  (cytosol)
   Genes: WI3_RS07300 or (WP_000699384.1 or WP_001226625.1 or WI3_RS12925 or WI3_RS03755)
   MetaNetX MNXR2498

4. 5-dehydro-4-deoxyglucarate aldolase, EC 4.1.2.20
   5-Dehydro-4-deoxy-D-glucarate -> 2-Hydroxy-3-oxopropanoate + Pyruvate  (cytosol)
   Genes: WI3_RS07310
   MetaNetX MNXR2674

5. 2-dehydro-3-deoxyglucarate aldolase (EC 4.1.2.20)
   2-Hydroxy-3-oxopropanoate + Pyruvate <-> 2-Dehydro-3-deoxy-D-glucarate  (cytosol)
   Genes: WI3_RS07310
   MetaNetX MNXR6097

6. glucarate dehydratase, EC 4.2.1.40
   D-glucarate(2-) -> 5-Dehydro-4-deoxy-D-glucarate + H2O  (cytosol)
   Genes: WP_000098258.1 or WP_000211810.1 or WI3_RS09450
   MetaNetX MNXR2675

7. D-glucarate hydro-lyase, EC 4.2.1.40
   D-glucarate(2-) -> 2-Dehydro-3-deoxy-D-glucarate + H2O  (cytosol)
   Genes: WI3_RS09450 or WP_000211810.1 or WP_000098258.1
   MetaNetX MNXR17798

8. L-Gulono-1,4-lactone lactonohydrolase
   L-gulono-1,4-lactone + H2O <-> L-gulonate + H+  (cytosol)
   Genes: WP_000635528.1

Subsystem: Ascorbate and aldarate metabolism